N-glycan degradation in Salmonella enterica subsp enterica serovar Agona str 36 H 00
Subsystem of AGORA2 Salmonella enterica subsp enterica serovar Agona str 36 H 00, a genome-scale metabolic model of Salmonella enterica subsp enterica serovar Agona str 36 H 00, version 2.01. It holds 8 reactions and 9 genes.

1. alpha-L-fucoside fucohydrolase
   alpha-L-Fucoside + H2O ⇌ L-fucose + alcohol  (cytosol)
   Genes: WP_000024783.1

2. CMP-N-acetylneuraminate:alpha-N-acetylneuraminyl-2,3-beta-D-galactoside alpha-2,8-N-acetylneuraminyltransferase
   CMP-N-acetyl-beta-neuraminate(2-) + alpha-N-acetylneuraminosyl-(2->3)-beta-D-galactosyl-(1->4)-beta-D-glucosylceramide(1-) ⇌ CMP + GD3 + H+  (cytosol)
   Genes: WP_000348074.1 or SA36_RS11315

3. CMP-N-acetylneuraminate:alpha-N-acetylneuraminyl-2,3-beta-D-galactoside alpha-2,8-N-acetylneuraminyltransferase
   alpha-N-Acetylneuraminyl-2,3-beta-D-galactosyl-R + CMP-N-acetyl-beta-neuraminate(2-) ⇌ alpha-N-Acetylneuraminyl-2,8-alpha-N-acetylneuraminyl-2,3-beta-D- galactosyl-R + CMP + H+  (cytosol)
   Genes: SA36_RS11315 or WP_000348074.1

4. Acylneuraminyl hydrolase
   N-acetylneuraminate + GT1b ⇌ GQ1 + H2O  (cytosol)
   Genes: SA36_RS13850 or WP_000871527.1

5. Acylneuraminyl hydrolase
   N-acetylneuraminate + D-galactosyl-N-acylsphingosine + H+ ⇌ N-Acetylneuraminyl-Galactosylceramide + H2O  (cytosol)
   Genes: SA36_RS13850 or WP_000871527.1

6. beta-L-galactose-1-phosphate phosphohydrolase
   D-galactopyranose 1-phosphate + H2O ⇌ L-Galactose + phosphate  (cytosol)
   Genes: WP_000830109.1

7. Dolichyl-beta-D-mannosyl-phosphate dolichylphosphohydrolase
   Dolichyl phosphate D-mannose, human liver homolog + 10 H2O ⇌ dolichyl phosphate(2-) + 10 H+ + 10 D-Mannose  (cytosol)
   Genes: WP_000595626.1

8. UDP-alpha-D-galactose:D-galactosyl-(1->4)-beta-D-glucosyl-R 3-beta-galactosyltransferase
   D-Galactosyl-1,4-beta-D-glucosyl-R + UDP-D-galactose(2-) ⇌ D-Galactosyl-1,3-beta-D-galactosyl-1,4-beta-D-glucosyl-R + H+ + UDP  (cytosol)
   Genes: WP_000741214.1 or SA36_RS26890